Nicotinate and nicotinamide metabolism in Pseudostreptobacillus hongkongensis
Subsystem of 1162717.3 (emmamglass/ProbioticsAndWomensHealth), a genome-scale metabolic model of Pseudostreptobacillus hongkongensis. It holds 12 reactions and 10 genes.
The model file names no subsystems; reactions are grouped by the subsystem or pathway that their identifiers have in BiGG, VMH, KEGG or MetaCyc, so a group may be only a fragment of its pathway.
Gene identifiers with a prefix, such as clt:CM240_1495, appear to be sequence matches in KEGG and can belong to other species.

1. Atp:Nicotinamide-Nucleotide Adenylyltransferase, Nucleus (rxn35310_c), EC 2.7.7.1, 2.7.7.18
   Nicotinate ribonucleotide + ATP → Deamido-NAD + PPi  (cytosol)
   Genes: clt:CM240_1495 or afc:AFAEC_0206 or smf:Smon_0517

2. Rxnbwi-19.X (rxn38696_c), EC 2.7.1.23
   ATP + NAD ⇌ NADP + ADP + H+  (cytosol)
   Genes: smf:Smon_0353

3. Quinolinate Synthase (rxn20661_c), EC 2.5.1.72
   Iminoaspartate + Glycerone-phosphate → Quinolinate + 2 H2O + Phosphate + H+  (cytosol)
   Genes: saga:M5M_19155

4. Nicotinate D-ribonucleotide phosphohydrolase (rxn02400_c), EC 3.1.3.5
   H2O + Nicotinate ribonucleotide → Nicotinate D-ribonucleoside + Phosphate  (cytosol)
   Genes: smf:Smon_0538

5. Nicotinate D-ribonucleoside:orthophosphate ribosyltransferase (rxn01647_c), EC 2.4.2.1
   Nicotinate D-ribonucleoside + Phosphate ⇌ Niacin + H+ + Ribose 1-phosphate  (cytosol)
   Genes: lgo:JCM16774_1357

6. Nicotinate Phosphoribosyltransferase (rxn31946_c), EC 2.4.2.11
   PPi + Nicotinate ribonucleotide ⇌ PRPP + Niacin  (cytosol)
   Genes: aaxa:NCTC10138_01451

7. Nicotinamide-D-Ribonucleotide:Diphosphate Phospho-Alpha-D-Ribosyltransferase (rxn00941_c), EC 2.4.2.12
   PRPP + Nicotinamide → PPi + Nicotinamide ribonucleotide  (cytosol)
   Genes: smf:Smon_0680

8. Atp:Nicotinamide-Nucleotide Adenylyltransferase, Nucleus (rxn35311_c), EC 2.7.7.1, 2.7.7.18
   ATP + Nicotinamide ribonucleotide ⇌ NAD + PPi  (cytosol)
   Genes: clt:CM240_1495 or afc:AFAEC_0206 or smf:Smon_0517

9. ATP:N-ribosylnicotinamide 5'-phosphotransferase (rxn01671_c), EC 2.7.1.22
   N-Ribosylnicotinamide + ATP ⇌ ADP + H+ + Nicotinamide ribonucleotide  (cytosol)
   Genes: smf:Smon_0517

10. Nicotinamide ribonucleotide phosphohydrolase (rxn30860_c), EC 3.1.3.5
   H2O + Nicotinamide ribonucleotide ⇌ Phosphate + N-Ribosylnicotinamide  (cytosol)
   Genes: smf:Smon_0538

11. N-Ribosylnicotinamide:orthophosphate ribosyltransferase (rxn01646_c), EC 2.4.2.1
   Phosphate + N-Ribosylnicotinamide ⇌ Nicotinamide + H+ + Ribose 1-phosphate  (cytosol)
   Genes: lgo:JCM16774_1357

12. N-ribosylnicotinamide ribohydrolase (rxn15165_c), EC 3.2.2.-, 3.2.2.1
   H2O + N-Ribosylnicotinamide → beta-D-Ribofuranose + H+ + Nicotinamide  (cytosol)
   Genes: ppe:PEPE_0161